AGORA2 Escherichia coli O113 H21 str CL 3: Transport, periplasmatic (part 5 of 5)
Organism: Escherichia coli O113 H21 str CL 3
1147 reactions.

929. L-rhamnose transport via proton symport, periplasmatic
   H+ [periplasm] + L-Rhamnose [periplasm] ⇌ H+ [cytosol] + L-Rhamnose [cytosol]

930. SKF 104557 Carbamyl Glucuronide diffusion extracellular to periplasm
   SKF 104557 Carbamyl Glucuronide [extracellular space] ⇌ SKF 104557 Carbamyl Glucuronide [periplasm]

931. Glucuronate transport in via proton symport SKF 104557 Carbamyl Glucuronide, periplasmatic
   H+ [periplasm] + SKF 104557 Carbamyl Glucuronide [periplasm] → H+ [cytosol] + SKF 104557 Carbamyl Glucuronide [cytosol]

932. beta-glucuronidase reaction product export SKF 104557  (N-Despropyl Ropinirole), periplasmatic
   SKF 104557 (N-Despropyl Ropinirole) [cytosol] → SKF 104557 (N-Despropyl Ropinirole) [periplasm]

933. SKF 104557  (N-Despropyl Ropinirole) diffusion extracellular to periplasm
   SKF 104557 (N-Despropyl Ropinirole) [extracellular space] ⇌ SKF 104557 (N-Despropyl Ropinirole) [periplasm]

934. SKF 96990 Glucuronide diffusion extracellular to periplasm
   SKF 96990 Glucuronide [extracellular space] ⇌ SKF 96990 Glucuronide [periplasm]

935. Glucuronate transport in via proton symport SKF 96990 Glucuronide, periplasmatic
   H+ [periplasm] + SKF 96990 Glucuronide [periplasm] → H+ [cytosol] + SKF 96990 Glucuronide [cytosol]

936. beta-glucuronidase reaction product export SKF 96990, periplasmatic
   SKF 96990 [cytosol] → SKF 96990 [periplasm]

937. SKF 96990 diffusion extracellular to periplasm
   SKF 96990 [extracellular space] ⇌ SKF 96990 [periplasm]

938. SKF 89124 Glucuronide diffusion extracellular to periplasm
   SKF 89124 Glucuronide [extracellular space] ⇌ SKF 89124 Glucuronide [periplasm]

939. Glucuronate transport in via proton symport SKF 89124 Glucuronide, periplasmatic
   H+ [periplasm] + SKF 89124 Glucuronide [periplasm] → H+ [cytosol] + SKF 89124 Glucuronide [cytosol]

940. beta-glucuronidase reaction product export Hydroxy Ropinirole, periplasmatic
   Hydroxy Ropinirole [cytosol] → Hydroxy Ropinirole [periplasm]

941. Hydroxy Ropinirole diffusion extracellular to periplasm
   Hydroxy Ropinirole [extracellular space] ⇌ Hydroxy Ropinirole [periplasm]

942. rosuvastatin-glucuronide diffusion extracellular to periplasm
   rosuvastatin-glucuronide [extracellular space] ⇌ rosuvastatin-glucuronide [periplasm]

943. Glucuronate transport in via proton symport rosuvastatin-glucuronide, periplasmatic
   H+ [periplasm] + rosuvastatin-glucuronide [periplasm] → H+ [cytosol] + rosuvastatin-glucuronide [cytosol]

944. beta-glucuronidase reaction product export rosuvastatin, periplasmatic
   rosuvastatin [cytosol] → rosuvastatin [periplasm]

945. rosuvastatin diffusion extracellular to periplasm
   rosuvastatin [extracellular space] ⇌ rosuvastatin [periplasm]

946. R-6-Hydroxywarfarin Glucuronate diffusion extracellular to periplasm
   R-6-Hydroxywarfarin Glucuronate [extracellular space] ⇌ R-6-Hydroxywarfarin Glucuronate [periplasm]

947. Glucuronate transport in via proton symport R-6-Hydroxywarfarin Glucuronate, periplasmatic
   R-6-Hydroxywarfarin Glucuronate [periplasm] + H+ [periplasm] → R-6-Hydroxywarfarin Glucuronate [cytosol] + H+ [cytosol]

948. beta-glucuronidase reaction product export R-6-Hydroxywarfarin, periplasmatic
   R-6-Hydroxywarfarin [cytosol] → R-6-Hydroxywarfarin [periplasm]

949. R-6-Hydroxywarfarin diffusion extracellular to periplasm
   R-6-Hydroxywarfarin [extracellular space] ⇌ R-6-Hydroxywarfarin [periplasm]

950. R-7-Hydroxy Warfarin Glucuronate diffusion extracellular to periplasm
   R-7-Hydroxy Warfarin Glucuronate [extracellular space] ⇌ R-7-Hydroxy Warfarin Glucuronate [periplasm]

951. Glucuronate transport in via proton symport R-7-Hydroxy Warfarin Glucuronate, periplasmatic
   R-7-Hydroxy Warfarin Glucuronate [periplasm] + H+ [periplasm] → R-7-Hydroxy Warfarin Glucuronate [cytosol] + H+ [cytosol]

952. beta-glucuronidase reaction product export R-7-Hydroxywarfarin, periplasmatic
   R-7-Hydroxywarfarin [cytosol] → R-7-Hydroxywarfarin [periplasm]

953. R-7-Hydroxywarfarin diffusion extracellular to periplasm
   R-7-Hydroxywarfarin [extracellular space] ⇌ R-7-Hydroxywarfarin [periplasm]

954. R-8-Hydroxywarfarin Glucuronate diffusion extracellular to periplasm
   R-8-Hydroxywarfarin Glucuronate [extracellular space] ⇌ R-8-Hydroxywarfarin Glucuronate [periplasm]

955. Glucuronate transport in via proton symport R-8-Hydroxywarfarin Glucuronate, periplasmatic
   R-8-Hydroxywarfarin Glucuronate [periplasm] + H+ [periplasm] → R-8-Hydroxywarfarin Glucuronate [cytosol] + H+ [cytosol]

956. beta-glucuronidase reaction product export R-8-Hydroxywarfarin, periplasmatic
   R-8-Hydroxywarfarin [cytosol] → R-8-Hydroxywarfarin [periplasm]

957. R-8-Hydroxywarfarin diffusion extracellular to periplasm
   R-8-Hydroxywarfarin [extracellular space] ⇌ R-8-Hydroxywarfarin [periplasm]

958. Salicin diffusion extracellular to periplasm
   Salicin [extracellular space] ⇌ Salicin [periplasm]

959. salicin transport via PEP:Pyr PTS, periplasmatic
   Phosphoenolpyruvate [cytosol] + Salicin [periplasm] → Pyruvate [cytosol] + Salicin 6-phosphate [cytosol]

960. D-glucitol diffusion extracellular to periplasm
   D-glucitol [extracellular space] ⇌ D-glucitol [periplasm]

961. D sorbitol transport via PEPPyr PTS, periplasmatic
   Phosphoenolpyruvate [cytosol] + D-glucitol [periplasm] → Pyruvate [cytosol] + D-Sorbitol 6-phosphate [cytosol]

962. beta-glucuronidase reaction product export Sb-611855 (Intermediate Of M3), periplasmatic
   Sb-611855 (Intermediate Of M3) [cytosol] → Sb-611855 (Intermediate Of M3) [periplasm]

963. Sb-611855 (Intermediate Of M3) diffusion extracellular to periplasm
   Sb-611855 (Intermediate Of M3) [extracellular space] ⇌ Sb-611855 (Intermediate Of M3) [periplasm]

964. beta-glucuronidase reaction product export Sb_Y (Intermediate Of M4), periplasmatic
   Sb_Y (Intermediate Of M4) [cytosol] → Sb_Y (Intermediate Of M4) [periplasm]

965. Sb_Y (Intermediate Of M4) diffusion extracellular to periplasm
   Sb_Y (Intermediate Of M4) [extracellular space] ⇌ Sb_Y (Intermediate Of M4) [periplasm]

966. SCH 488128 diffusion extracellular to periplasm
   SCH 488128 [extracellular space] ⇌ SCH 488128 [periplasm]

967. Glucuronate transport in via proton symport SCH 488128, periplasmatic
   H+ [periplasm] + SCH 488128 [periplasm] → H+ [cytosol] + SCH 488128 [cytosol]

968. SCH 57871 Glucuronide diffusion extracellular to periplasm
   SCH 57871 Glucuronide [extracellular space] ⇌ SCH 57871 Glucuronide [periplasm]

969. Glucuronate transport in via proton symport SCH 57871 Glucuronide, periplasmatic
   H+ [periplasm] + SCH 57871 Glucuronide [periplasm] → H+ [cytosol] + SCH 57871 Glucuronide [cytosol]

970. beta-glucuronidase reaction product export SCH 57871, periplasmatic
   SCH 57871 [cytosol] → SCH 57871 [periplasm]

971. SCH 57871 diffusion extracellular to periplasm
   SCH 57871 [extracellular space] ⇌ SCH 57871 [periplasm]

972. selenite diffusion extracellular to periplasm
   selenite [extracellular space] ⇌ selenite [periplasm]

973. selenate diffusion extracellular to periplasm
   selenate [extracellular space] ⇌ selenate [periplasm]

974. D-serine diffusion extracellular to periplasm
   D-serine [extracellular space] ⇌ D-serine [periplasm]

975. d_Serine transport via proton symport, periplasmatic
   H+ [periplasm] + D-serine [periplasm] ⇌ H+ [cytosol] + D-serine [cytosol]

976. L-serine diffusion extracellular to periplasm
   L-serine [extracellular space] ⇌ L-serine [periplasm]

977. Major Facilitator (Mfs) Tcdb:2.A.18.8.1, periplasmatic
   H+ [periplasm] + L-serine [periplasm] → H+ [cytosol] + L-serine [cytosol]

978. Major Facilitator (Mfs) Tcdb:2.A.1.44.1, periplasmatic
   L-serine [periplasm] ⇌ L-serine [cytosol]

979. Nw 1689 Acyl Glucuronide diffusion extracellular to periplasm
   Nw 1689 Acyl Glucuronide [extracellular space] ⇌ Nw 1689 Acyl Glucuronide [periplasm]

980. Glucuronate transport in via proton symport Nw 1689 Acyl Glucuronide, periplasmatic
   H+ [periplasm] + Nw 1689 Acyl Glucuronide [periplasm] → H+ [cytosol] + Nw 1689 Acyl Glucuronide [cytosol]

981. beta-glucuronidase reaction product export Nw 1689 (N-Dealkylated Safinamide), periplasmatic
   Nw 1689 (N-Dealkylated Safinamide) [cytosol] → Nw 1689 (N-Dealkylated Safinamide) [periplasm]

982. Nw 1689 (N-Dealkylated Safinamide) diffusion extracellular to periplasm
   Nw 1689 (N-Dealkylated Safinamide) [extracellular space] ⇌ Nw 1689 (N-Dealkylated Safinamide) [periplasm]

983. Sulfathiazole Glucuronide diffusion extracellular to periplasm
   Sulfathiazole Glucuronide [extracellular space] ⇌ Sulfathiazole Glucuronide [periplasm]

984. Glucuronate transport in via proton symport Sulfathiazole Glucuronide, periplasmatic
   H+ [periplasm] + Sulfathiazole Glucuronide [periplasm] → H+ [cytosol] + Sulfathiazole Glucuronide [cytosol]

985. beta-glucuronidase reaction product export Sulfathiazole, periplasmatic
   Sulfathiazole [cytosol] → Sulfathiazole [periplasm]

986. Sulfathiazole diffusion extracellular to periplasm
   Sulfathiazole [extracellular space] ⇌ Sulfathiazole [periplasm]

987. Siroheme diffusion extracellular to periplasm
   Siroheme [extracellular space] ⇌ Siroheme [periplasm]

988. Siroheme transport via ABC system, periplasmatic
   ATP [cytosol] + H2O [cytosol] + Siroheme [periplasm] → ADP [cytosol] + H+ [cytosol] + phosphate [cytosol] + Siroheme [cytosol]

989. simvastatin-acyl-glucuronide diffusion extracellular to periplasm
   simvastatin-acyl-glucuronide [extracellular space] ⇌ simvastatin-acyl-glucuronide [periplasm]

990. Glucuronate transport in via proton symport simvastatin-acyl-glucuronide, periplasmatic
   H+ [periplasm] + simvastatin-acyl-glucuronide [periplasm] → H+ [cytosol] + simvastatin-acyl-glucuronide [cytosol]

991. 2-Sulfamoylacetylphenol Glucuronide diffusion extracellular to periplasm
   2-Sulfamoylacetylphenol Glucuronide [extracellular space] ⇌ 2-Sulfamoylacetylphenol Glucuronide [periplasm]

992. Glucuronate transport in via proton symport 2-Sulfamoylacetylphenol Glucuronide, periplasmatic
   H+ [periplasm] + 2-Sulfamoylacetylphenol Glucuronide [periplasm] → H+ [cytosol] + 2-Sulfamoylacetylphenol Glucuronide [cytosol]

993. beta-glucuronidase reaction product export 2-Sulfamoylacetylphenol, periplasmatic
   2-Sulfamoylacetylphenol [cytosol] → 2-Sulfamoylacetylphenol [periplasm]

994. 2-Sulfamoylacetylphenol diffusion extracellular to periplasm
   2-Sulfamoylacetylphenol [extracellular space] ⇌ 2-Sulfamoylacetylphenol [periplasm]

995. beta-glucuronidase reaction product export simvastatin dihydroxy acid form, periplasmatic
   simvastatin dihydroxy acid form [cytosol] → simvastatin dihydroxy acid form [periplasm]

996. simvastatin dihydroxy acid form diffusion extracellular to periplasm
   simvastatin dihydroxy acid form [extracellular space] ⇌ simvastatin dihydroxy acid form [periplasm]

997. SN38 glucuronide diffusion extracellular to periplasm
   SN38 glucuronide [extracellular space] ⇌ SN38 glucuronide [periplasm]

998. Glucuronate transport in via proton symport SN38 glucuronide, periplasmatic
   H+ [periplasm] + SN38 glucuronide [periplasm] → H+ [cytosol] + SN38 glucuronide [cytosol]

999. beta-glucuronidase reaction product export SN-38 (active metabolite of irinotecan), periplasmatic
   SN-38 [cytosol] → SN-38 [periplasm]

1000. SN-38 diffusion extracellular to periplasm
   SN-38 [extracellular space] ⇌ SN-38 [periplasm]

1001. sulfate diffusion extracellular to periplasm
   sulfate [extracellular space] ⇌ sulfate [periplasm]

1002. sulfate transport in via proton symport, periplasmatic
   H+ [periplasm] + sulfate [periplasm] ⇌ H+ [cytosol] + sulfate [cytosol]

1003. sulfate transport via ABC system, periplasmatic, EC 3.6.3.25
   ATP [cytosol] + H2O [cytosol] + sulfate [periplasm] → ADP [cytosol] + H+ [cytosol] + phosphate [cytosol] + sulfate [cytosol]

1004. Spermidine diffusion extracellular to periplasm
   Spermidine [extracellular space] ⇌ Spermidine [periplasm]

1005. spermidine transport via ABC system, periplasmatic, EC 3.6.3.31
   ATP [cytosol] + H2O [cytosol] + Spermidine [periplasm] → ADP [cytosol] + H+ [cytosol] + phosphate [cytosol] + Spermidine [cytosol]

1006. Sulfinpyrazone Glucuronide diffusion extracellular to periplasm
   Sulfinpyrazone Glucuronide [extracellular space] ⇌ Sulfinpyrazone Glucuronide [periplasm]

1007. Glucuronate transport in via proton symport Sulfinpyrazone Glucuronide, periplasmatic
   H+ [periplasm] + Sulfinpyrazone Glucuronide [periplasm] → H+ [cytosol] + Sulfinpyrazone Glucuronide [cytosol]

1008. Sulfinpyrazone Sulfone Glucuronide diffusion extracellular to periplasm
   Sulfinpyrazone Sulfone Glucuronide [extracellular space] ⇌ Sulfinpyrazone Sulfone Glucuronide [periplasm]

1009. Glucuronate transport in via proton symport Sulfinpyrazone Sulfone Glucuronide, periplasmatic
   H+ [periplasm] + Sulfinpyrazone Sulfone Glucuronide [periplasm] → H+ [cytosol] + Sulfinpyrazone Sulfone Glucuronide [cytosol]

1010. beta-glucuronidase reaction product export Sulfinpyrazone Sulfone, periplasmatic
   Sulfinpyrazone Sulfone [cytosol] → Sulfinpyrazone Sulfone [periplasm]

1011. Sulfinpyrazone Sulfone diffusion extracellular to periplasm
   Sulfinpyrazone Sulfone [extracellular space] ⇌ Sulfinpyrazone Sulfone [periplasm]

1012. beta-glucuronidase reaction product export Sulfinpyrazone, periplasmatic
   Sulfinpyrazone [cytosol] → Sulfinpyrazone [periplasm]

1013. Sulfinpyrazone diffusion extracellular to periplasm
   Sulfinpyrazone [extracellular space] ⇌ Sulfinpyrazone [periplasm]

1014. Sitagliptin M3 (Ether Glucuronide Conjugate Of A Hydroxylated Derivative) diffusion extracellular to periplasm
   Sitagliptin M3 (Ether Glucuronide Conjugate Of A Hydroxylated Derivative) [extracellular space] ⇌ Sitagliptin M3 (Ether Glucuronide Conjugate Of A Hydroxylated Derivative) [periplasm]

1015. Glucuronate transport in via proton symport Sitagliptin M3 (Ether Glucuronide Conjugate Of A Hydroxylated Derivative), periplasm... <Preview truncated at 128 characters>
   H+ [periplasm] + Sitagliptin M3 (Ether Glucuronide Conjugate Of A Hydroxylated Derivative) [periplasm] → H+ [cytosol] + Sitagliptin M3 (Ether Glucuronide Conjugate Of A Hydroxylated Derivative) [cytosol]

1016. Sitagliptin M4 (N-Carbomyl Glucuronide Conjugate) diffusion extracellular to periplasm
   Sitagliptin M4 (N-Carbomyl Glucuronide Conjugate) [extracellular space] ⇌ Sitagliptin M4 (N-Carbomyl Glucuronide Conjugate) [periplasm]

1017. Glucuronate transport in via proton symport Sitagliptin M4 (N-Carbomyl Glucuronide Conjugate), periplasmatic
   H+ [periplasm] + Sitagliptin M4 (N-Carbomyl Glucuronide Conjugate) [periplasm] → H+ [cytosol] + Sitagliptin M4 (N-Carbomyl Glucuronide Conjugate) [cytosol]

1018. beta-glucuronidase reaction product export Sitagliptin, periplasmatic
   Sitagliptin [cytosol] → Sitagliptin [periplasm]

1019. Sitagliptin diffusion extracellular to periplasm
   Sitagliptin [extracellular space] ⇌ Sitagliptin [periplasm]

1020. Sucrose diffusion extracellular to periplasm
   Sucrose [extracellular space] ⇌ Sucrose [periplasm]

1021. sucrose transport via PEP:Pyr PTS, periplasmatic
   Phosphoenolpyruvate [cytosol] + Sucrose [periplasm] → Pyruvate [cytosol] + Sucrose 6-phosphate [cytosol]

1022. sulfoacetate diffusion extracellular to periplasm
   sulfoacetate [extracellular space] ⇌ sulfoacetate [periplasm]

1023. sulfoacetate transport via ABC system, periplasmatic
   ATP [cytosol] + H2O [cytosol] + sulfoacetate [periplasm] → ADP [cytosol] + H+ [cytosol] + phosphate [cytosol] + sulfoacetate [cytosol]

1024. S-4-Hydroxywarfarin Glucuronate diffusion extracellular to periplasm
   S-4-Hydroxywarfarin Glucuronate [extracellular space] ⇌ S-4-Hydroxywarfarin Glucuronate [periplasm]

1025. Glucuronate transport in via proton symport S-4-Hydroxywarfarin Glucuronate, periplasmatic
   S-4-Hydroxywarfarin Glucuronate [periplasm] + H+ [periplasm] → S-4-Hydroxywarfarin Glucuronate [cytosol] + H+ [cytosol]

1026. beta-glucuronidase reaction product export S-4-Hydroxywarfarin, periplasmatic
   S-4-Hydroxywarfarin [cytosol] → S-4-Hydroxywarfarin [periplasm]

1027. S-4-Hydroxywarfarin diffusion extracellular to periplasm
   S-4-Hydroxywarfarin [extracellular space] ⇌ S-4-Hydroxywarfarin [periplasm]

1028. S-6-Hydroxywarfarin Glucuronate diffusion extracellular to periplasm
   S-6-Hydroxywarfarin Glucuronate [extracellular space] ⇌ S-6-Hydroxywarfarin Glucuronate [periplasm]

1029. Glucuronate transport in via proton symport S-6-Hydroxywarfarin Glucuronate, periplasmatic
   S-6-Hydroxywarfarin Glucuronate [periplasm] + H+ [periplasm] → S-6-Hydroxywarfarin Glucuronate [cytosol] + H+ [cytosol]

1030. beta-glucuronidase reaction product export S-6-Hydroxywarfarin, periplasmatic
   S-6-Hydroxywarfarin [cytosol] → S-6-Hydroxywarfarin [periplasm]

1031. S-6-Hydroxywarfarin diffusion extracellular to periplasm
   S-6-Hydroxywarfarin [extracellular space] ⇌ S-6-Hydroxywarfarin [periplasm]

1032. D-Tagaturonate diffusion extracellular to periplasm
   D-Tagaturonate [extracellular space] ⇌ D-Tagaturonate [periplasm]

1033. D-Tagaturonate transport via ABC system, periplasmatic
   ATP [cytosol] + H2O [cytosol] + D-Tagaturonate [periplasm] → ADP [cytosol] + H+ [cytosol] + phosphate [cytosol] + D-Tagaturonate [cytosol]

1034. N-(2-Methyl-3-Chlorophenyl)-Anthranilic Acid diffusion extracellular to periplasm
   N-(2-Methyl-3-Chlorophenyl)-Anthranilic Acid [extracellular space] ⇌ N-(2-Methyl-3-Chlorophenyl)-Anthranilic Acid [periplasm]

1035. Glucuronate transport in via proton symport N-(2-Methyl-3-Chlorophenyl)-Anthranilic Acid, periplasmatic
   H+ [periplasm] + N-(2-Methyl-3-Chlorophenyl)-Anthranilic Acid [periplasm] → H+ [cytosol] + N-(2-Methyl-3-Chlorophenyl)-Anthranilic Acid [cytosol]

1036. Taurine diffusion extracellular to periplasm
   Taurine [extracellular space] ⇌ Taurine [periplasm]

1037. taurine transport via ABC system, periplasmatic, EC 3.6.3.36
   ATP [cytosol] + H2O [cytosol] + Taurine [periplasm] → ADP [cytosol] + H+ [cytosol] + phosphate [cytosol] + Taurine [cytosol]

1038. Troglitazone Glucuronide diffusion extracellular to periplasm
   Troglitazone Glucuronide [extracellular space] ⇌ Troglitazone Glucuronide [periplasm]

1039. Glucuronate transport in via proton symport Troglitazone Glucuronide, periplasmatic
   H+ [periplasm] + Troglitazone Glucuronide [periplasm] → H+ [cytosol] + Troglitazone Glucuronide [cytosol]

1040. beta-glucuronidase reaction product export Troglitazone, periplasmatic
   Troglitazone [cytosol] → Troglitazone [periplasm]

1041. Troglitazone diffusion extracellular to periplasm
   Troglitazone [extracellular space] ⇌ Troglitazone [periplasm]

1042. Tetrahydrofolate secretion, periplasmatic
   5,6,7,8-Tetrahydrofolate [cytosol] → 5,6,7,8-Tetrahydrofolate [periplasm]

1043. 5,6,7,8-Tetrahydrofolate diffusion extracellular to periplasm
   5,6,7,8-Tetrahydrofolate [extracellular space] ⇌ 5,6,7,8-Tetrahydrofolate [periplasm]

1044. Thiamin diffusion extracellular to periplasm
   Thiamin [extracellular space] ⇌ Thiamin [periplasm]

1045. thiamine transport via ABC system, periplasmatic
   ATP [cytosol] + H2O [cytosol] + Thiamin [periplasm] → ADP [cytosol] + H+ [cytosol] + phosphate [cytosol] + Thiamin [cytosol]

1046. Thiamine export via diffusion, periplasmatic
   Thiamin [cytosol] → Thiamin [periplasm]

1047. L-threonine diffusion extracellular to periplasm
   L-threonine [extracellular space] ⇌ L-threonine [periplasm]

1048. L-threonine reversible transport via proton symport, periplasmatic
   H+ [periplasm] + L-threonine [periplasm] ⇌ H+ [cytosol] + L-threonine [cytosol]

1049. beta-glucuronidase reaction product export thiomethyl-sulphoxide-conjugate-acetaminophen, periplasmatic
   thiomethyl-sulphoxide-conjugate-acetaminophen [cytosol] → thiomethyl-sulphoxide-conjugate-acetaminophen [periplasm]

1050. thiomethyl-sulphoxide-conjugate-acetaminophen diffusion extracellular to periplasm
   thiomethyl-sulphoxide-conjugate-acetaminophen [extracellular space] ⇌ thiomethyl-sulphoxide-conjugate-acetaminophen [periplasm]

1051. Thymidine diffusion extracellular to periplasm
   Thymidine [extracellular space] ⇌ Thymidine [periplasm]

1052. Thymidine Transport in via Proton Symport Reversible, periplasmatic
   H+ [periplasm] + Thymidine [periplasm] ⇌ H+ [cytosol] + Thymidine [cytosol]

1053. Thymidine Transport in via Sodium Symport, periplasmatic
   Sodium [periplasm] + Thymidine [periplasm] → Sodium [cytosol] + Thymidine [cytosol]

1054. beta-glucuronidase reaction product export Tolfenamic Acid 1A, periplasmatic
   Tolfenamic Acid 1A [cytosol] → Tolfenamic Acid 1A [periplasm]

1055. Tolfenamic Acid 1A diffusion extracellular to periplasm
   Tolfenamic Acid 1A [extracellular space] ⇌ Tolfenamic Acid 1A [periplasm]

1056. beta-glucuronidase reaction product export Tolfenamic Acid 1B, periplasmatic
   Tolfenamic Acid 1B [cytosol] → Tolfenamic Acid 1B [periplasm]

1057. Tolfenamic Acid 1B diffusion extracellular to periplasm
   Tolfenamic Acid 1B [extracellular space] ⇌ Tolfenamic Acid 1B [periplasm]

1058. beta-glucuronidase reaction product export Tolfenamic Acid 1X, periplasmatic
   Tolfenamic Acid 1X [cytosol] → Tolfenamic Acid 1X [periplasm]

1059. Tolfenamic Acid 1X diffusion extracellular to periplasm
   Tolfenamic Acid 1X [extracellular space] ⇌ Tolfenamic Acid 1X [periplasm]

1060. beta-glucuronidase reaction product export Tolfenamic Acid 2A, periplasmatic
   Tolfenamic Acid 2A [cytosol] → Tolfenamic Acid 2A [periplasm]

1061. Tolfenamic Acid 2A diffusion extracellular to periplasm
   Tolfenamic Acid 2A [extracellular space] ⇌ Tolfenamic Acid 2A [periplasm]

1062. beta-glucuronidase reaction product export Tolfenamic Acid 2, periplasmatic
   Tolfenamic Acid 2 [cytosol] → Tolfenamic Acid 2 [periplasm]

1063. Tolfenamic Acid 2 diffusion extracellular to periplasm
   Tolfenamic Acid 2 [extracellular space] ⇌ Tolfenamic Acid 2 [periplasm]

1064. beta-glucuronidase reaction product export Tolfenamic Acid 3, periplasmatic
   Tolfenamic Acid 3 [cytosol] → Tolfenamic Acid 3 [periplasm]

1065. Tolfenamic Acid 3 diffusion extracellular to periplasm
   Tolfenamic Acid 3 [extracellular space] ⇌ Tolfenamic Acid 3 [periplasm]

1066. beta-glucuronidase reaction product export Tolfenamic Acid 4, periplasmatic
   Tolfenamic Acid 4 [cytosol] → Tolfenamic Acid 4 [periplasm]

1067. Tolfenamic Acid 4 diffusion extracellular to periplasm
   Tolfenamic Acid 4 [extracellular space] ⇌ Tolfenamic Acid 4 [periplasm]

1068. N-(2-Hydroxymethyl-3-Chlorophenyl)-Anthranilic Acid  diffusion extracellular to periplasm
   N-(2-Hydroxymethyl-3-Chlorophenyl)-Anthranilic Acid [extracellular space] ⇌ N-(2-Hydroxymethyl-3-Chlorophenyl)-Anthranilic Acid [periplasm]

1069. Glucuronate transport in via proton symport N-(2-Hydroxymethyl-3-Chlorophenyl)-Anthranilic Acid, periplasmatic
   H+ [periplasm] + N-(2-Hydroxymethyl-3-Chlorophenyl)-Anthranilic Acid [periplasm] → H+ [cytosol] + N-(2-Hydroxymethyl-3-Chlorophenyl)-Anthranilic Acid [cytosol]

1070. N-(2-Hydroxymethyl-3-Chloro-4-Hydroxyphenyl)-Anthranilic Acid  diffusion extracellular to periplasm
   N-(2-Hydroxymethyl-3-Chloro-4-Hydroxyphenyl)-Anthranilic Acid [extracellular space] ⇌ N-(2-Hydroxymethyl-3-Chloro-4-Hydroxyphenyl)-Anthranilic Acid [periplasm]

1071. Glucuronate transport in via proton symport N-(2-Hydroxymethyl-3-Chloro-4-Hydroxyphenyl)-Anthranilic Acid, periplasmatic
   H+ [periplasm] + N-(2-Hydroxymethyl-3-Chloro-4-Hydroxyphenyl)-Anthranilic Acid [periplasm] → H+ [cytosol] + N-(2-Hydroxymethyl-3-Chloro-4-Hydroxyphenyl)-Anthranilic Acid [cytosol]

1072. N-(2-Formyl-3-Chlorophenyl) Anthranilic Acid  diffusion extracellular to periplasm
   N-(2-Formyl-3-Chlorophenyl) Anthranilic Acid [extracellular space] ⇌ N-(2-Formyl-3-Chlorophenyl) Anthranilic Acid [periplasm]

1073. Glucuronate transport in via proton symport N-(2-Formyl-3-Chlorophenyl) Anthranilic Acid, periplasmatic
   H+ [periplasm] + N-(2-Formyl-3-Chlorophenyl) Anthranilic Acid [periplasm] → H+ [cytosol] + N-(2-Formyl-3-Chlorophenyl) Anthranilic Acid [cytosol]

1074. Tolfenamic Acid M4A diffusion extracellular to periplasm
   Tolfenamic Acid M4A [extracellular space] ⇌ Tolfenamic Acid M4A [periplasm]

1075. Glucuronate transport in via proton symport Tolfenamic Acid M4A, periplasmatic
   H+ [periplasm] + Tolfenamic Acid M4A [periplasm] → H+ [cytosol] + Tolfenamic Acid M4A [cytosol]

1076. N-(2-Methyl-3- Chloro-4-Hydroxyphenyl)-Anthranilic Acid  diffusion extracellular to periplasm
   N-(2-Methyl-3- Chloro-4-Hydroxyphenyl)-Anthranilic Acid [extracellular space] ⇌ N-(2-Methyl-3- Chloro-4-Hydroxyphenyl)-Anthranilic Acid [periplasm]

1077. Glucuronate transport in via proton symport N-(2-Methyl-3- Chloro-4-Hydroxyphenyl)-Anthranilic Acid, periplasmatic
   H+ [periplasm] + N-(2-Methyl-3- Chloro-4-Hydroxyphenyl)-Anthranilic Acid [periplasm] → H+ [cytosol] + N-(2-Methyl-3- Chloro-4-Hydroxyphenyl)-Anthranilic Acid [cytosol]

1078. Tolfenamic Acid M5A diffusion extracellular to periplasm
   Tolfenamic Acid M5A [extracellular space] ⇌ Tolfenamic Acid M5A [periplasm]

1079. Glucuronate transport in via proton symport Tolfenamic Acid M5A, periplasmatic
   H+ [periplasm] + Tolfenamic Acid M5A [periplasm] → H+ [cytosol] + Tolfenamic Acid M5A [cytosol]

1080. Tolfenamic Acid M5B diffusion extracellular to periplasm
   Tolfenamic Acid M5B [extracellular space] ⇌ Tolfenamic Acid M5B [periplasm]

1081. Glucuronate transport in via proton symport Tolfenamic Acid M5B, periplasmatic
   H+ [periplasm] + Tolfenamic Acid M5B [periplasm] → H+ [cytosol] + Tolfenamic Acid M5B [cytosol]

1082. N-(2-Methyl-3-Chloro-5-Hydroxyphenyl)-Anthranilic Acid  diffusion extracellular to periplasm
   N-(2-Methyl-3-Chloro-5-Hydroxyphenyl)-Anthranilic Acid [extracellular space] ⇌ N-(2-Methyl-3-Chloro-5-Hydroxyphenyl)-Anthranilic Acid [periplasm]

1083. Glucuronate transport in via proton symport N-(2-Methyl-3-Chloro-5-Hydroxyphenyl)-Anthranilic Acid, periplasmatic
   H+ [periplasm] + N-(2-Methyl-3-Chloro-5-Hydroxyphenyl)-Anthranilic Acid [periplasm] → H+ [cytosol] + N-(2-Methyl-3-Chloro-5-Hydroxyphenyl)-Anthranilic Acid [cytosol]

1084. beta-glucuronidase reaction product export N-(2-Methyl-3-Chloro-5-Hydroxyphenyl)-Anthranilic Acid, periplasmatic
   N-(2-Methyl-3-Chloro-5-Hydroxyphenyl)-Anthranilic Acid [cytosol] → N-(2-Methyl-3-Chloro-5-Hydroxyphenyl)-Anthranilic Acid [periplasm]

1085. N-(2-Carboxy-3-Chlorophenyl)-Anthranilic Acid  diffusion extracellular to periplasm
   N-(2-Carboxy-3-Chlorophenyl)-Anthranilic Acid [extracellular space] ⇌ N-(2-Carboxy-3-Chlorophenyl)-Anthranilic Acid [periplasm]

1086. Glucuronate transport in via proton symport N-(2-Carboxy-3-Chlorophenyl)-Anthranilic Acid, periplasmatic
   H+ [periplasm] + N-(2-Carboxy-3-Chlorophenyl)-Anthranilic Acid [periplasm] → H+ [cytosol] + N-(2-Carboxy-3-Chlorophenyl)-Anthranilic Acid [cytosol]

1087. N-(2-Methyl-3-Chloro-4-Metoxyphenyl)-Anthranilic Acid  diffusion extracellular to periplasm
   N-(2-Methyl-3-Chloro-4-Metoxyphenyl)-Anthranilic Acid [extracellular space] ⇌ N-(2-Methyl-3-Chloro-4-Metoxyphenyl)-Anthranilic Acid [periplasm]

1088. Glucuronate transport in via proton symport N-(2-Methyl-3-Chloro-4-Metoxyphenyl)-Anthranilic Acid, periplasmatic
   H+ [periplasm] + N-(2-Methyl-3-Chloro-4-Metoxyphenyl)-Anthranilic Acid [periplasm] → H+ [cytosol] + N-(2-Methyl-3-Chloro-4-Metoxyphenyl)-Anthranilic Acid [cytosol]

1089. beta-glucuronidase reaction product export Tolfenamic Acid, periplasmatic
   Tolfenamic Acid [cytosol] → Tolfenamic Acid [periplasm]

1090. Tolfenamic Acid diffusion extracellular to periplasm
   Tolfenamic Acid [extracellular space] ⇌ Tolfenamic Acid [periplasm]

1091. Telmisartan Glucuronide diffusion extracellular to periplasm
   Telmisartan Glucuronide [extracellular space] ⇌ Telmisartan Glucuronide [periplasm]

1092. Glucuronate transport in via proton symport Telmisartan Glucuronide, periplasmatic
   H+ [periplasm] + Telmisartan Glucuronide [periplasm] → H+ [cytosol] + Telmisartan Glucuronide [cytosol]

1093. beta-glucuronidase reaction product export Telmisartan, periplasmatic
   Telmisartan [cytosol] → Telmisartan [periplasm]

1094. Telmisartan diffusion extracellular to periplasm
   Telmisartan [extracellular space] ⇌ Telmisartan [periplasm]

1095. beta-glucuronidase reaction product export thiomethyl-conjugate-acetaminophen, periplasmatic
   thiomethyl-conjugate-acetaminophen [cytosol] → thiomethyl-conjugate-acetaminophen [periplasm]

1096. thiomethyl-conjugate-acetaminophen diffusion extracellular to periplasm
   thiomethyl-conjugate-acetaminophen [extracellular space] ⇌ thiomethyl-conjugate-acetaminophen [periplasm]

1097. Trimethylamine N-oxide diffusion extracellular to periplasm
   Trimethylamine N-oxide [extracellular space] ⇌ Trimethylamine N-oxide [periplasm]

1098. trimethylamine diffusion extracellular to periplasm
   trimethylamine [extracellular space] ⇌ trimethylamine [periplasm]

1099. Tolcapone N-Acetyl Amino Glucuronide diffusion extracellular to periplasm
   Tolcapone N-Acetyl Amino Glucuronide [extracellular space] ⇌ Tolcapone N-Acetyl Amino Glucuronide [periplasm]

1100. Glucuronate transport in via proton symport Tolcapone N-Acetyl Amino Glucuronide, periplasmatic
   H+ [periplasm] + Tolcapone N-Acetyl Amino Glucuronide [periplasm] → H+ [cytosol] + Tolcapone N-Acetyl Amino Glucuronide [cytosol]

1101. beta-glucuronidase reaction product export Tolcapone N-Acetyl Amino Metabolite, periplasmatic
   Tolcapone N-Acetyl Amino Metabolite [cytosol] → Tolcapone N-Acetyl Amino Metabolite [periplasm]

1102. Tolcapone N-Acetyl Amino Metabolite diffusion extracellular to periplasm
   Tolcapone N-Acetyl Amino Metabolite [extracellular space] ⇌ Tolcapone N-Acetyl Amino Metabolite [periplasm]

1103. Tolcapone Amine Glucuronide diffusion extracellular to periplasm
   Tolcapone Amine Glucuronide [extracellular space] ⇌ Tolcapone Amine Glucuronide [periplasm]

1104. Glucuronate transport in via proton symport Tolcapone Amine Glucuronide, periplasmatic
   H+ [periplasm] + Tolcapone Amine Glucuronide [periplasm] → H+ [cytosol] + Tolcapone Amine Glucuronide [cytosol]

1105. beta-glucuronidase reaction product export Tolcapone Amine Derivative, periplasmatic
   Tolcapone Amine Derivative [cytosol] → Tolcapone Amine Derivative [periplasm]

1106. Tolcapone Amine Derivative diffusion extracellular to periplasm
   Tolcapone Amine Derivative [extracellular space] ⇌ Tolcapone Amine Derivative [periplasm]

1107. Tolcapone 3-Beta-D-Glucuronide diffusion extracellular to periplasm
   Tolcapone 3-Beta-D-Glucuronide [extracellular space] ⇌ Tolcapone 3-Beta-D-Glucuronide [periplasm]

1108. Glucuronate transport in via proton symport Tolcapone 3-Beta-D-Glucuronide, periplasmatic
   H+ [periplasm] + Tolcapone 3-Beta-D-Glucuronide [periplasm] → H+ [cytosol] + Tolcapone 3-Beta-D-Glucuronide [cytosol]

1109. beta-glucuronidase reaction product export Tolcapone?Ñ?è, periplasmatic
   Tolcapone [cytosol] → Tolcapone [periplasm]

1110. Tolcapone?Ñ?è diffusion extracellular to periplasm
   Tolcapone [extracellular space] ⇌ Tolcapone [periplasm]

1111. beta-glucuronidase reaction product export Tempol Hydroxylamine, periplasmatic
   Tempol Hydroxylamine [cytosol] → Tempol Hydroxylamine [periplasm]

1112. Tempol Hydroxylamine diffusion extracellular to periplasm
   Tempol Hydroxylamine [extracellular space] ⇌ Tempol Hydroxylamine [periplasm]

1113. Tempol 1-O-Glucuronide And 4-O-Glucoside diffusion extracellular to periplasm
   Tempol 1-O-Glucuronide And 4-O-Glucoside [extracellular space] ⇌ Tempol 1-O-Glucuronide And 4-O-Glucoside [periplasm]

1114. Glucuronate transport in via proton symport Tempol 1-O-Glucuronide And 4-O-Glucoside, periplasmatic
   H+ [periplasm] + Tempol 1-O-Glucuronide And 4-O-Glucoside [periplasm] → H+ [cytosol] + Tempol 1-O-Glucuronide And 4-O-Glucoside [cytosol]

1115. Tempol 4-O-Glucuronide diffusion extracellular to periplasm
   Tempol 4-O-Glucuronide [extracellular space] ⇌ Tempol 4-O-Glucuronide [periplasm]

1116. Glucuronate transport in via proton symport Tempol 4-O-Glucuronide, periplasmatic
   H+ [periplasm] + Tempol 4-O-Glucuronide [periplasm] → H+ [cytosol] + Tempol 4-O-Glucuronide [cytosol]

1117. beta-glucuronidase reaction product export Tempol 4-O-Glucoside, periplasmatic
   Tempol 4-O-Glucoside [cytosol] → Tempol 4-O-Glucoside [periplasm]

1118. Tempol 4-O-Glucoside diffusion extracellular to periplasm
   Tempol 4-O-Glucoside [extracellular space] ⇌ Tempol 4-O-Glucoside [periplasm]

1119. Trehalose diffusion extracellular to periplasm
   Trehalose [extracellular space] ⇌ Trehalose [periplasm]

1120. trehalose transport via PEP:Pyr PTS, periplasmatic, EC 2.7.1.69
   Phosphoenolpyruvate [cytosol] + Trehalose [periplasm] → Pyruvate [cytosol] + alpha,alpha-Trehalose 6-phosphate [cytosol]

1121. L-tryptophan diffusion extracellular to periplasm
   L-tryptophan [extracellular space] ⇌ L-tryptophan [periplasm]

1122. L-tryptophan reversible transport via proton symport, periplasmatic
   H+ [periplasm] + L-tryptophan [periplasm] ⇌ H+ [cytosol] + L-tryptophan [cytosol]

1123. thiomethyl-sulphoxide-acetaminophen-glucuronide diffusion extracellular to periplasm
   thiomethyl-sulphoxide-acetaminophen-glucuronide [extracellular space] ⇌ thiomethyl-sulphoxide-acetaminophen-glucuronide [periplasm]

1124. Glucuronate transport in via proton symport thiomethyl-sulphoxide-acetaminophen-glucuronide, periplasmatic
   H+ [periplasm] + thiomethyl-sulphoxide-acetaminophen-glucuronide [periplasm] → H+ [cytosol] + thiomethyl-sulphoxide-acetaminophen-glucuronide [cytosol]

1125. thiosulfate(2-) diffusion extracellular to periplasm
   thiosulfate(2-) [extracellular space] ⇌ thiosulfate(2-) [periplasm]

1126. thiosulfate transport via ABC system, periplasmatic, EC 3.6.3.25
   ATP [cytosol] + H2O [cytosol] + thiosulfate(2-) [periplasm] → ADP [cytosol] + H+ [cytosol] + phosphate [cytosol] + thiosulfate(2-) [cytosol]

1127. tetradecanoate (n-C14:0) diffusion extracellular to periplasm
   tetradecanoate (n-C14:0) [extracellular space] ⇌ tetradecanoate (n-C14:0) [periplasm]

1128. Tetradecanoate transport via proton symport, periplasmatic
   H+ [periplasm] + tetradecanoate (n-C14:0) [periplasm] → H+ [cytosol] + tetradecanoate (n-C14:0) [cytosol]

1129. L-tyrosine diffusion extracellular to periplasm
   L-tyrosine [extracellular space] ⇌ L-tyrosine [periplasm]

1130. L-tyrosine reversible transport via proton symport, periplasmatic
   H+ [periplasm] + L-tyrosine [periplasm] ⇌ H+ [cytosol] + L-tyrosine [cytosol]

1131. uracil diffusion extracellular to periplasm
   uracil [extracellular space] ⇌ uracil [periplasm]

1132. uracil transport in via proton symport, periplasmatic
   H+ [periplasm] + uracil [periplasm] → H+ [cytosol] + uracil [cytosol]

1133. Uridine diffusion extracellular to periplasm
   Uridine [extracellular space] ⇌ Uridine [periplasm]

1134. Uridine Transport in via Proton Symport Reversible, periplasmatic
   H+ [periplasm] + Uridine [periplasm] ⇌ H+ [cytosol] + Uridine [cytosol]

1135. Uridine Transport in via Sodium Symport, periplasmatic
   Sodium [periplasm] + Uridine [periplasm] → Sodium [cytosol] + Uridine [cytosol]

1136. L-valine diffusion extracellular to periplasm
   L-valine [extracellular space] ⇌ L-valine [periplasm]

1137. L-valine transport via ABC system, periplasmatic
   ATP [cytosol] + H2O [cytosol] + L-valine [periplasm] → ADP [cytosol] + H+ [cytosol] + phosphate [cytosol] + L-valine [cytosol]

1138. L-valine reversible transport via proton symport, periplasmatic
   H+ [periplasm] + L-valine [periplasm] ⇌ H+ [cytosol] + L-valine [cytosol]

1139. Xanthine diffusion extracellular to periplasm
   Xanthine [extracellular space] ⇌ Xanthine [periplasm]

1140. xanthine transport in via proton symport, periplasmatic
   H+ [periplasm] + Xanthine [periplasm] → H+ [cytosol] + Xanthine [cytosol]

1141. xanthosine diffusion extracellular to periplasm
   xanthosine [extracellular space] ⇌ xanthosine [periplasm]

1142. Xanthosine transport via proton symport (periplasm), periplasmatic
   H+ [periplasm] + xanthosine [periplasm] ⇌ H+ [cytosol] + xanthosine [cytosol]

1143. aldehydo-D-xylose diffusion extracellular to periplasm
   aldehydo-D-xylose [extracellular space] ⇌ aldehydo-D-xylose [periplasm]

1144. D-xylose transport via ABC system, periplasmatic
   ATP [cytosol] + H2O [cytosol] + aldehydo-D-xylose [periplasm] → ADP [cytosol] + H+ [cytosol] + phosphate [cytosol] + aldehydo-D-xylose [cytosol]

1145. D-Xylose Reversible Transport, periplasmatic
   aldehydo-D-xylose [periplasm] ⇌ aldehydo-D-xylose [cytosol]

1146. Zinc diffusion extracellular to periplasm
   Zinc [extracellular space] ⇌ Zinc [periplasm]

1147. zinc transport via ABC system, periplasmatic, EC 3.6.3.5
   ATP [cytosol] + H2O [cytosol] + Zinc [periplasm] → ADP [cytosol] + H+ [cytosol] + phosphate [cytosol] + Zinc [cytosol]